Atrazine degradation in Nostoc punctiforme (strain ATCC 29133 / PCC 73102)
Subsystem of Path2Models BMID000000140371, a genome-scale metabolic model of Nostoc punctiforme (strain ATCC 29133 / PCC 73102). It holds 3 reactions and 7 genes.
The model assigns no subsystems; reactions are grouped by the KEGG pathway of their KEGG reaction, so a group may be only a fragment of its pathway. Arrows are two-way because the pipeline did not curate directions.

1. Urea amidohydrolase (MNXR5297_i), EC 3.5.1.5
   2 H(+) + urea + H2O <-> CO(2) + 2 NH4(+)  (intracellular)
   Genes: Npun_F0823 or Npun_F0824 or Npun_F0825 or MetaCyc_GJNP_802_MONOMER or MetaCyc_GJNP_803_MONOMER or MetaCyc_GJNP_804_MONOMER

2. 4-(ethylamino)-2-hydroxy-6-(isopropylamino)-1,3,5-triazine ethylaminohydrolase (MNXR60338_i), EC 3.5.99.3
   H2O + 4-amino-6-chloro-1,3,5-triazin-2-ol <-> 2 H(+) + ammelide + Cl(-)  (intracellular)
   Genes: Npun_R2432

3. 4-(Ethylamino)-2-hydroxy-6-(isopropylamino)-1,3,5-triazine ethylaminohydrolase (MNXR6544_i), EC 3.5.99.3
   H(+) + 4-ethylamino-6-isopropylamino-1,3,5-triazin-2-ol + H2O <-> N-isopropylammelide + ethylamine  (intracellular)
   Genes: Npun_R2432

Genes: Npun_F0823, Npun_F0824, Npun_F0825, MetaCyc_GJNP_802_MONOMER, MetaCyc_GJNP_803_MONOMER, MetaCyc_GJNP_804_MONOMER, Npun_R2432